Path2Models BMID000000141414: Taurine and hypotaurine metabolism
Organism: Legionella pneumophila serogroup 1 (strain 2300/99 Alcoy)
5 reactions and 12 genes.
The model assigns no subsystems; reactions are grouped by the KEGG pathway of their KEGG reaction, so a group may be only a fragment of its pathway. Arrows are two-way because the pipeline did not curate directions.

reaction | equation | compartment | EC | gene rule | PMID
MNXR621_i: L-Alanine:NAD+ oxidoreductase (deaminating) | H2O + L-alanine zwitterion + NAD(+) <=> H(+) + NADH(2-) + NH4(+) + pyruvate | intracellular | 1.4.1.1 | lpa_01395 or MetaCyc_GHRR_1030_MONOMER | -
MNXR32818_i: L-glutamate:NAD+ oxidoreductase (deaminating) | H2O + NAD(+) + L-glutamate <=> H(+) + NADH(2-) + NH4(+) + 2-oxoglutarate | intracellular | 1.4.1.2, 1.4.1.3, 1.4.1.4 | lpa_00434 or lpa_02298 or lpa_00114 or MetaCyc_GHRR_309_MONOMER or MetaCyc_GHRR_1693_MONOMER | -
MNXR4502_i: acetyl-CoA:phosphate acetyltransferase | CoA + acetyl phosphate(2-) <=> acetyl-CoA(4-) + phosphate | intracellular | 2.3.1.8 | lpa_03255 or MetaCyc_GHRR_2395_MONOMER | -
MNXR59275_i: (5-L-glutamyl)-peptide:taurine 5-glutamyltransferase | taurine + (5-L-Glutamyl)-peptide <=> a peptide + 5-Glutamyl-taurine | intracellular | 2.3.2.2 | lpa_00867 | -
MNXR390_i: ATP:acetate phosphotransferase | acetyl phosphate(2-) + ADP <=> acetate + ATP | intracellular | 2.7.2.1, 2.7.2.15 | lpa_03257 or MetaCyc_GHRR_2396_MONOMER | -

Genes: lpa_01395, MetaCyc_GHRR_1030_MONOMER, lpa_00434, lpa_02298, lpa_00114, MetaCyc_GHRR_309_MONOMER, MetaCyc_GHRR_1693_MONOMER, lpa_03255, MetaCyc_GHRR_2395_MONOMER, lpa_00867, lpa_03257, MetaCyc_GHRR_2396_MONOMER